One subsystem of Path2Models BMID000000140811, a genome-scale metabolic model of Ehrlichia ruminantium (strain Welgevonden): 5 reactions and 5 genes.
The model assigns no subsystems; reactions are grouped by the KEGG pathway of their KEGG reaction, so a group may be only a fragment of its pathway. Arrows are two-way because the pipeline did not curate directions.

- H(+) + NADH(2-) + (2E)-Octadecenoyl-[acp] <-> Octadecanoyl-[acyl-carrier protein] + NAD(+) in the intracellular. R07765 (EC 1.3.1.93), encoded by fabI or ERUM_RS00845. KEGG R07765.
- H2O + (2E)-Octadecenoyl-[acp] <-> 3-Hydroxyoctadecanoyl-[acp] in the intracellular. R07764 (EC 4.2.1.134), encoded by fabZ. KEGG R07764.
- H(+) + 3-Oxostearoyl-[acp] + NADPH <-> 3-Hydroxyoctadecanoyl-[acp] + NADP(+) in the intracellular. R07763 (EC 1.1.1.100), encoded by fabG. KEGG R07763.
- H(+) + 3-oxooctadecanoyl-CoA(4-) + NADPH <-> 3-hydroxyoctadecanoyl-CoA(4-) + NADP(+) in the intracellular. R07759 (EC 1.1.1.-, 1.1.1.211, 1.1.1.330), encoded by fabG. KEGG R07759.
- CO(2) + 3-Oxostearoyl-[acp] + holo-[acyl-carrier protein] <-> carboxyacetyl-[acyl-carrier protein] + palmitoyl-[acyl-carrier protein] in the intracellular. R07762 (EC 2.3.1.179, 2.3.1.199, 2.3.1.41), encoded by fabF. KEGG R07762.

Genes: fabI, ERUM_RS00845, fabZ, fabF, fabG

Subsystem: Biosynthesis of unsaturated fatty acids